# Cardiolipin Biosynthesis CL(18:0/18:1(9Z)/18:1(9Z)/18:3(9Z,12Z,15Z)) (SMP0081301, PW082317)

Organism: Arabidopsis thaliana
Category: Metabolite Pathway / Metabolic

## Summary
Cardiolipin (CL) is an important component of the inner mitochondrial membrane, and it is essential for the optimal function of numerous enzymes that are involved in mitochondrial energy metabolism (Wikipedia). Cardiolipin biosynthesis occurs mainly in the mitochondria. All membrane-localized enzymes are coloured dark green in the image. First, dihydroxyacetone phosphate (or glycerone phosphate) from glycolysis is used by the chloroplastic enzyme glycerol-3-phosphate dehydrogenase [NAD(+)] to synthesize sn-glycerol 3-phosphate. Second, the mitochondrial enzyme glycerol-3-phosphate acyltransferase esterifies an acyl-group to the sn-1 position of sn-glycerol 3-phosphate to form 1-acyl-sn-glycerol 3-phosphate (lysophosphatidic acid or LPA). Third, the enzyme 1-acyl-sn-glycerol-3-phosphate acyltransferase converts LPA into phosphatidic acid (PA or 1,2-diacyl-sn-glycerol 3-phosphate) by esterifying an acyl-group to the sn-2 position of the glycerol backbone. PA is then transferred to the inner mitochondrial membrane to continue cardiolipin synthesis. Fourth, magnesium-dependent phosphatidate cytidylyltransferase catalyzes the conversion of PA into CDP-diacylglycerol. Fifth, CDP-diacylglycerol--glycerol-3-phosphate 3-phosphatidyltransferase synthesizes phosphatidylglycerophosphate (PGP). Sixth, phosphatidylglycerophosphatase and protein-tyrosine phosphatase dephosphorylates PGP to form phosphatidylglycerol (PG). Last, cardiolipin synthase catalyzes the synthesis of cardiolipin by transferring a phosphatidyl group from a second CDP-diacylglycerol to PG. It requires a divalent metal cation cofactor.

## Proteins
Cardiolipin synthase (CMP-forming), mitochondrial (CLS, Q93YW7); Phosphatidate cytidylyltransferase 1 (CDS1, O04928); 1-acyl-sn-glycerol-3-phosphate acyltransferase 3 (LPAT3, Q9SYC8); Putative dual specificity protein phosphatase DSP8 (AT2G35680, Q9ZQP1); glycerol-3-phosphate acyltransferase 1 (GPAT1, Q9SHJ5); CDP-diacylglycerol--glycerol-3-phosphate 3-phosphatidyltransferase 1, chloroplastic (PGP1, O80952); Glycerol-3-phosphate dehydrogenase [NAD(+)] 1, chloroplastic (DHAPRD, Q9SCX9)

## Metabolites
CDP-DG(18:0/18:1(9Z)); CDP-DG(18:1(9Z)/18:3(9Z,12Z,15Z)); CL(18:0/18:1(9Z)/18:1(9Z)/18:3(9Z,12Z,15Z)); Coenzyme A; Cytidine monophosphate; Cytidine triphosphate; Dihydroxyacetone phosphate; Glycerol 3-phosphate; Hydrogen Ion; LPA(18:0/0:0); NAD; NADH; Oleoyl-CoA; PA(18:0/18:1(9Z)); PG(18:0/18:1(9Z)); PGP(18:0/18:1(9Z)); Phosphate; Pyrophosphate; Stearoyl-CoA; Water

## Reactions and transport
1. NADH + Dihydroxyacetone phosphate + Hydrogen Ion => NAD + Glycerol 3-phosphate; enzyme: Glycerol-3-phosphate dehydrogenase [NAD(+)], chloroplastic (DHAPRD)
2. Stearoyl-CoA + Glycerol 3-phosphate => Coenzyme A + LPA(18:0/0:0); enzyme: glycerol-3-phosphate acyltransferase 1 (GPAT1)
3. LPA(18:0/0:0) + Oleoyl-CoA => Coenzyme A + PA(18:0/18:1(9Z)); enzyme: 1-acyl-sn-glycerol-3-phosphate acyltransferase 3 (LPAT3)
4. Transport: PA(18:0/18:1(9Z)) [Mitochondrial Outer Membrane] => PA(18:0/18:1(9Z)) [Mitochondrial Inner Membrane]
5. Cytidine triphosphate + PA(18:0/18:1(9Z)) => CDP-DG(18:0/18:1(9Z)) + Pyrophosphate; enzyme: Phosphatidate cytidylyltransferase 1 (CDS1); EC 2.7.7.41
6. CDP-DG(18:0/18:1(9Z)) + Glycerol 3-phosphate => Cytidine monophosphate + PGP(18:0/18:1(9Z)); enzyme: CDP-diacylglycerol--glycerol-3-phosphate 3-phosphatidyltransferase 1, chloroplastic (PGP1); EC 2.7.8.5
7. Water + PGP(18:0/18:1(9Z)) => PG(18:0/18:1(9Z)) + Phosphate; enzyme: Putative dual specificity protein phosphatase DSP8 (AT2G35680)
8. PG(18:0/18:1(9Z)) + CDP-DG(18:1(9Z)/18:3(9Z,12Z,15Z)) => Cytidine monophosphate + CL(18:0/18:1(9Z)/18:1(9Z)/18:3(9Z,12Z,15Z)); enzyme: Cardiolipin synthase (CMP-forming), mitochondrial (CLS)

## Linked pathways
Glycolysis via Dihydroxyacetone phosphate

## References
PMID 22409430, PMID 22303259, PMID 9628582, PMID 27862469, PMID 14593172, PMID 12897259, PMID 11130712, PMID 14993207, PMID 9085581, PMID 12068104, PMID 10617197